One subsystem of m9-EX_glc_e7.44-EX_h2o2_e0.5-oxidative_stress_7minContext_Model (extrevaro/e-merlin), a genome-scale metabolic model of Pseudomonas putida KT2440: 5 reactions and 10 genes.
The model file names no subsystems; reactions are grouped by the subsystem or pathway that their identifiers have in BiGG, VMH, KEGG or MetaCyc, so a group may be only a fragment of its pathway.

1. Acetyl-CoA synthetase, EC 6.2.1.1
   Acetate + ATP C10H12N5O13P3 + CoA → Acetyl-CoA + AMP C10H12N5O7P + Diphosphate  (cytosol)
   Genes: PP_3071 or PP_4487 or PP_4702

2. Acetaldehyde dehydrogenase (acetylating), EC 1.2.1.10
   Acetaldehyde + CoA + NAD+ ⇌ Acetyl-CoA + H+ + NADH  (cytosol)
   Genes: pWW0_093

3. (S)-Malate:(acceptor) oxidoreductase, EC 1.1.5.4
   FAD + L-Malate → FADH2 + Oxaloacetate  (cytosol)
   Genes: PP_0751 or PP_1251 or PP_2925

4. Oxaloacetate decarboxylase, EC 1.1.1.38, 1.1.1.40, 4.1.1.3
   H+ + Oxaloacetate → CO2 + Pyruvate  (cytosol)
   Genes: PP_1024

5. Alcohol dehydrogenase (ethanol), EC 1.1.1.1, 1.1.1.71
   Ethanol + NAD+ ⇌ Acetaldehyde + H+ + NADH  (cytosol)
   Genes: PP_1616 or PP_3839

Genes: PP_3071, PP_4487, PP_4702, PP_1024, PP_0751, PP_1251, PP_2925, pWW0_093, PP_1616, PP_3839

Subsystem: Pyruvate metabolism